Carbon fixation in photosynthetic organisms in Mycoplasmoides pneumoniae 54524
Subsystem of 1263757.3 (emmamglass/PATHGENN), a genome-scale metabolic model of Mycoplasmoides pneumoniae 54524. It holds 3 reactions and 2 genes.
The model file names no subsystems; reactions are grouped by the subsystem or pathway that their identifiers have in BiGG, VMH, KEGG or MetaCyc, so a group may be only a fragment of its pathway.
Gene identifiers with a prefix, such as mpn:MPN082, appear to be sequence matches in KEGG and can belong to other species.

1. Transketolase, Putative (rxn31366_c), EC 2.2.1.1
   D-fructose-6-phosphate + Glyceraldehyde3-phosphate <-> D-Xylulose5-phosphate + D-Erythrose4-phosphate  (cytosol)
   Genes: mpn:MPN082

2. Sedoheptulose 1,7-Bisphosphate D-Glyceraldehyde-3-Phosphate-Lyase (rxn31868_c), EC 4.1.2.-, 4.1.2.13
   Glycerone-phosphate + D-Erythrose4-phosphate <-> Sedoheptulose 1,7-bisphosphate  (cytosol)
   Genes: mpn:MPN025

3. Sedoheptulose 1,7-bisphosphate 1-phosphohydrolase (rxn01345_c), EC 3.1.3.11, 3.1.3.37
   H2O + Sedoheptulose 1,7-bisphosphate -> Phosphate + Sedoheptulose7-phosphate  (cytosol)

Genes: mpn:MPN025, mpn:MPN082